KBase model GCF_000015885.1: Reactions with no subsystem (part 2 of 2)
Organism: Actinobacillus pleuropneumoniae serovar 5b str. L20
203 reactions and 154 genes.

97. 4-methyl-trans-hex-2-enoyl-ACP:NAD+ oxidoreductase (A-specific), EC 1.3.1.0
   NADH + H+ + 4-methyl-trans-hex-2-enoyl-ACP => NAD + 4-methyl-hexanoyl-ACP  (cytosol)
   Genes: APL_RS03925

98. 4-methyl-hexanoyl-ACP:malonyl-[acyl-carrier-protein] C-acyltransferase (decarboxylating), EC 2.3.1.0
   Malonyl-acyl-carrierprotein- + 4-methyl-hexanoyl-ACP => CO2 + ACP + 6-methyl-3-oxo-octanoyl-ACP  (cytosol)
   Genes: APL_RS07320

99. 6-methyl-3-oxo-octanoyl-ACP:NADP+ oxidoreductase, EC 1.1.1.0
   NADPH + H+ + 6-methyl-3-oxo-octanoyl-ACP <=> NADP + 6-methyl-3-hydroxy-octanoyl-ACP  (cytosol)
   Genes: APL_RS10560

100. 6-methyl-3-hydroxy-octanoyl-ACP hydro-lyase, EC 4.2.1.0
   6-methyl-3-hydroxy-octanoyl-ACP => H2O + 6-methyl-trans-oct-2-enoyl-ACP  (cytosol)

101. 6-methyl-trans-oct-2-enoyl-ACP:NAD+ oxidoreductase (A-specific), EC 1.3.1.0
   NADH + H+ + 6-methyl-trans-oct-2-enoyl-ACP => NAD + 6-methyl-octanoyl-ACP  (cytosol)
   Genes: APL_RS03925

102. 6-methyl-octanoyl-ACP:malonyl-[acyl-carrier-protein] C-acyltransferase (decarboxylating), EC 2.3.1.0
   Malonyl-acyl-carrierprotein- + 6-methyl-octanoyl-ACP => CO2 + ACP + 8-methyl-3-oxo-decanoyl-ACP  (cytosol)
   Genes: APL_RS07320

103. 8-methyl-3-oxo-decanoyl-ACP:NADP+ oxidoreductase, EC 1.1.1.0
   NADPH + H+ + 8-methyl-3-oxo-decanoyl-ACP <=> NADP + 8-methyl-3-hydroxy-decanoyl-ACP  (cytosol)
   Genes: APL_RS10560

104. 8-methyl-3-hydroxy-decanoyl-ACP hydro-lyase, EC 4.2.1.0
   8-methyl-3-hydroxy-decanoyl-ACP => H2O + 8-methyl-trans-dec-2-enoyl-ACP  (cytosol)

105. 8-methyl-trans-dec-2-enoyl-ACP:NAD+ oxidoreductase (A-specific), EC 1.3.1.0
   NADH + H+ + 8-methyl-trans-dec-2-enoyl-ACP => NAD + 8-methyl-decanoyl-ACP  (cytosol)
   Genes: APL_RS03925

106. 8-methyl-decanoyl-ACP:malonyl-[acyl-carrier-protein] C-acyltransferase (decarboxylating), EC 2.3.1.0
   Malonyl-acyl-carrierprotein- + 8-methyl-decanoyl-ACP => CO2 + ACP + 10-methyl-3-oxo-dodecanoyl-ACP  (cytosol)
   Genes: APL_RS07320

107. 10-methyl-3-oxo-dodecanoyl-ACP:NADP+ oxidoreductase, EC 1.1.1.0
   NADPH + H+ + 10-methyl-3-oxo-dodecanoyl-ACP <=> NADP + 10-methyl-3-hydroxy-dodecanoyl-ACP  (cytosol)
   Genes: APL_RS10560

108. 10-methyl-3-hydroxy-dodecanoyl-ACP hydro-lyase, EC 4.2.1.0
   10-methyl-3-hydroxy-dodecanoyl-ACP => H2O + 10-methyl-trans-dodec-2-enoyl-ACP  (cytosol)

109. 10-methyl-trans-dodec-2-enoyl-ACP:NAD+ oxidoreductase (A-specific), EC 1.3.1.0
   NADH + H+ + 10-methyl-trans-dodec-2-enoyl-ACP => NAD + 10-methyl-dodecanoyl-ACP  (cytosol)
   Genes: APL_RS03925

110. 10-methyl-dodecanoyl-ACP:malonyl-[acyl-carrier-protein] C-acyltransferase (decarboxylating), EC 2.3.1.0
   Malonyl-acyl-carrierprotein- + 10-methyl-dodecanoyl-ACP => CO2 + ACP + 12-methyl-3-oxo-tetra-decanoyl-ACP  (cytosol)
   Genes: APL_RS07320

111. 12-methyl-3-oxo-tetra-decanoyl-ACP:NADP+ oxidoreductase, EC 1.1.1.0
   NADPH + H+ + 12-methyl-3-oxo-tetra-decanoyl-ACP <=> NADP + 12-methyl-3-hydroxy-tetra-decanoyl-ACP  (cytosol)
   Genes: APL_RS10560

112. 12-methyl-3-hydroxy-tetra-decanoyl-ACP hydro-lyase, EC 4.2.1.0
   12-methyl-3-hydroxy-tetra-decanoyl-ACP => H2O + 12-methyl-trans-tetra-dec-2-enoyl-ACP  (cytosol)

113. 12-methyl-trans-tetra-dec-2-enoyl-ACP:NAD+ oxidoreductase (A-specific), EC 1.3.1.0
   NADH + H+ + 12-methyl-trans-tetra-dec-2-enoyl-ACP => NAD + 12-methyl-tetra-decanoyl-ACP  (cytosol)
   Genes: APL_RS03925

114. 12-methyl-tetra-decanoyl-ACP:malonyl-[acyl-carrier-protein] C-acyltransferase (decarboxylating), EC 2.3.1.0
   Malonyl-acyl-carrierprotein- + 12-methyl-tetra-decanoyl-ACP => CO2 + ACP + 14-methyl-3-oxo-hexa-decanoyl-ACP  (cytosol)
   Genes: APL_RS07320

115. 14-methyl-3-oxo-hexa-decanoyl-ACP:NADP+ oxidoreductase, EC 1.1.1.0
   NADPH + H+ + 14-methyl-3-oxo-hexa-decanoyl-ACP <=> NADP + 14-methyl-3-hydroxy-hexa-decanoyl-ACP  (cytosol)
   Genes: APL_RS10560

116. 14-methyl-3-hydroxy-hexa-decanoyl-ACP hydro-lyase, EC 4.2.1.0
   14-methyl-3-hydroxy-hexa-decanoyl-ACP => H2O + 14-methyl-trans-hexa-dec-2-enoyl-ACP  (cytosol)

117. 14-methyl-trans-hexa-dec-2-enoyl-ACP:NAD+ oxidoreductase (A-specific), EC 1.3.1.0
   NADH + H+ + 14-methyl-trans-hexa-dec-2-enoyl-ACP => NAD + 14-methyl-hexa-decanoyl-ACP  (cytosol)
   Genes: APL_RS03925

118. anteisoheptadecanoyl-lipoteichoic acid synthesis (n=24), linked, N-acetylglucosamine substituted, EC 2.7.8.-
   24 UDP-N-acetylglucosamine + Anteisoheptadecanoyllipoteichoic acid (n=24), linked, unsubstituted <=> 24 UDP + Anteisoheptadecanoyllipoteichoic acid (n=24), linked, N-acetyl-D-glucosamine  (cytosol)
   Genes: APL_RS08255

119. DNA replication
   => DNA replication  (cytosol)
   Genes: APL_RS00005 and APL_RS01375 and APL_RS04100 and APL_RS03035 and APL_RS00010 and APL_RS03630 and APL_RS05765 and APL_RS05395 and APL_RS04565 and APL_RS06955 and APL_RS09640 and APL_RS04305 and APL_RS06550 and APL_RS01480 and APL_RS06830 and APL_RS07775

120. rxn12008, EC 2.5.1.-
   Isopentenyldiphosphate + all-trans-Heptaprenyl diphosphate => PPi + H+ + Farnesylfarnesylgeraniol  (cytosol)
   Genes: APL_RS10575

121. aminopeptidase, EC 3.4.13.18
   H2O + gly-asp-L <=> Glycine + L-Aspartate  (cytosol)
   Genes: APL_RS10755 or APL_RS05745 or APL_RS07055 or APL_RS01320 or APL_RS01995

122. Gly-Phe aminopeptidase, EC 3.4.11.2
   H2O + Gly-Phe <=> Glycine + L-Phenylalanine  (cytosol)
   Genes: APL_RS10755 or APL_RS05745 or APL_RS07055 or APL_RS01320 or APL_RS01995

123. aminopeptidase, EC 3.4.13.18
   H2O + L-alanylglycine <=> Glycine + L-Alanine  (cytosol)
   Genes: APL_RS10755 or APL_RS05745 or APL_RS07055 or APL_RS01320 or APL_RS01995

124. Gly-Try aminopeptidase, EC 3.4.11.2
   H2O + Gly-Tyr <=> Glycine + L-Tyrosine  (cytosol)
   Genes: APL_RS10755 or APL_RS05745 or APL_RS07055 or APL_RS01320 or APL_RS01995

125. aminopeptidase, EC 3.4.13.18
   H2O + Gly-Gln <=> Glycine + L-Glutamine  (cytosol)
   Genes: APL_RS10755 or APL_RS05745 or APL_RS07055 or APL_RS01320 or APL_RS01995

126. Gly-Cys aminopeptidase, EC 3.4.11.2
   H2O + Gly-Cys <=> Glycine + L-Cysteine  (cytosol)
   Genes: APL_RS10755 or APL_RS05745 or APL_RS07055 or APL_RS01320 or APL_RS01995

127. methionyl aminopeptidase
   H2O + gly-glu-L <=> L-Glutamate + Glycine  (cytosol)
   Genes: APL_RS10755 or APL_RS05745 or APL_RS07055 or APL_RS01320 or APL_RS01995

128. 10-Formyltetrahydrofolate:L-glutamate ligase (ADP-forming), EC 6.3.2.12, 6.3.2.17
   ATP + L-Glutamate + 10-Formyltetrahydrofolate => ADP + Phosphate + H+ + 10-Formyl-THF-L-glutamate  (cytosol)
   Genes: APL_RS03305

129. methionyl aminopeptidase
   H2O + ala-L-glu-L <=> L-Glutamate + L-Alanine  (cytosol)
   Genes: APL_RS10755 or APL_RS05745 or APL_RS07055 or APL_RS01320 or APL_RS01995

130. 4-Hydroxy-L-glutamate:2-oxoglutarate aminotransferase, EC 2.6.1.23
   2-Oxoglutarate + 4-Hydroxy-L-glutamate <=> L-Glutamate + 4-Hydroxy-2-oxoglutarate  (cytosol)
   Genes: APL_RS03460

131. methionyl aminopeptidase
   H2O + ala-L-Thr-L <=> L-Alanine + L-Threonine  (cytosol)
   Genes: APL_RS10755 or APL_RS05745 or APL_RS07055 or APL_RS01320 or APL_RS01995

132. aminopeptidase, EC 3.4.13.18
   H2O + Ala-Gln <=> L-Alanine + L-Glutamine  (cytosol)
   Genes: APL_RS10755 or APL_RS05745 or APL_RS07055 or APL_RS01320 or APL_RS01995

133. aminopeptidase, EC 3.4.13.18
   H2O + ala-L-asp-L <=> L-Alanine + L-Aspartate  (cytosol)
   Genes: APL_RS10755 or APL_RS05745 or APL_RS07055 or APL_RS01320 or APL_RS01995

134. aminopeptidase, EC 3.4.13.18
   H2O + Ala-His <=> L-Alanine + L-Histidine  (cytosol)
   Genes: APL_RS10755 or APL_RS05745 or APL_RS07055 or APL_RS01320 or APL_RS01995

135. methionyl aminopeptidase
   H2O + H+ + met-L-ala-L <=> L-Alanine + L-Methionine  (cytosol)
   Genes: APL_RS10755 or APL_RS05745 or APL_RS07055 or APL_RS01320 or APL_RS01995

136. aminopeptidase, EC 3.4.13.18
   H2O + Gly-Met <=> Glycine + L-Methionine  (cytosol)
   Genes: APL_RS10755 or APL_RS05745 or APL_RS07055 or APL_RS01320 or APL_RS01995

137. Gly-Leu aminopeptidase, EC 3.4.11.2
   H2O + Gly-Leu <=> Glycine + L-Leucine  (cytosol)
   Genes: APL_RS10755 or APL_RS05745 or APL_RS07055 or APL_RS01320 or APL_RS01995

138. methionyl aminopeptidase
   H2O + gly-asn-L <=> Glycine + L-Asparagine  (cytosol)
   Genes: APL_RS10755 or APL_RS05745 or APL_RS07055 or APL_RS01320 or APL_RS01995

139. NAD kinase (dTTP), EC 2.7.1.23
   NAD + TTP <=> NADP + H+ + dTDP  (cytosol)
   Genes: APL_RS01085

140. palmitoyl-lipoteichoic acid synthesis (n=24), linked, N-acetylglucosamine substituted, EC 2.7.8.-
   24 UDP-N-acetylglucosamine + Palmitoyllipoteichoic acid (n=24), linked, unsubstituted <=> 24 UDP + Palmitoyllipoteichoic acid (n=24), linked, N-acetyl-D-glucosamine  (cytosol)
   Genes: APL_RS08255

141. methionyl aminopeptidase
   H2O + gly-pro-L => Glycine + L-Proline  (cytosol)
   Genes: APL_RS10755 or APL_RS05745 or APL_RS07055 or APL_RS01320 or APL_RS01995

142. FACOAL150(anteiso), EC 6.2.1.3
   ATP + CoA + fa4 => PPi + AMP + fa4coa  (cytosol)
   Genes: APL_RS07470 and APL_RS02040

143. anteisopentadecanoyl-lipoteichoic acid synthesis (n=24), linked, N-acetylglucosamine substituted, EC 2.7.8.-
   24 UDP-N-acetylglucosamine + Anteisopentadecanoyllipoteichoic acid (n=24), linked, unsubstituted <=> 24 UDP + Anteisopentadecanoyllipoteichoic acid (n=24), linked, N-acetyl-D-glucosamine  (cytosol)
   Genes: APL_RS08255

144. NCAIR synthetase and NCAIR mutase
   ATP + H2CO3 + AIR => ADP + Phosphate + H+ + 5'-Phosphoribosyl-4-carboxy-5-aminoimidazole  (cytosol)
   Genes: APL_RS03455 and APL_RS03445

145. 14-methyl-trans-pentadec-2-enoyl-ACP:NAD+ oxidoreductase (A-specific), EC 1.3.1.0
   NADH + H+ + 14-methyl-trans-pentadec-2-enoyl-ACP => NAD + 14-methyl-pentadecanoyl-ACP  (cytosol)
   Genes: APL_RS03925

146. Acetyl-CoA:carbon-dioxide ligase (ADP-forming), EC 6.4.1.2
   Acetyl-CoA + Carboxybiotin-carboxyl-carrier protein => Malonyl-CoA + Holo-[carboxylase]  (cytosol)
   Genes: APL_RS03300 and APL_RS07840

147. 10-methyl-trans-undec-2-enoyl-ACP:NAD+ oxidoreductase (A-specific), EC 1.3.1.0
   NADH + H+ + 10-methyl-trans-undec-2-enoyl-ACP => NAD + 10-methyl-undecanoyl-ACP  (cytosol)
   Genes: APL_RS03925

148. 10-methyl-undecanoyl-ACP:malonyl-[acyl-carrier-protein] C-acyltransferase (decarboxylating), EC 2.3.1.0
   Malonyl-acyl-carrierprotein- + 10-methyl-undecanoyl-ACP => CO2 + ACP + 12-methyl-3-oxo-tridecanoyl-ACP  (cytosol)
   Genes: APL_RS07320

149. 12-methyl-3-oxo-tridecanoyl-ACP:NADP+ oxidoreductase, EC 1.1.1.0
   NADPH + H+ + 12-methyl-3-oxo-tridecanoyl-ACP <=> NADP + 12-methyl-3-hydroxy-tridecanoyl-ACP  (cytosol)
   Genes: APL_RS10560

150. 6-methyl-trans-hept-2-enoyl-ACP:NAD+ oxidoreductase (A-specific), EC 1.3.1.0
   NADH + H+ + 6-methyl-trans-hept-2-enoyl-ACP => NAD + 6-methyl-heptanoyl-ACP  (cytosol)
   Genes: APL_RS03925

151. 6-methyl-heptanoyl-ACP:malonyl-[acyl-carrier-protein] C-acyltransferase (decarboxylating), EC 2.3.1.0
   Malonyl-acyl-carrierprotein- + 6-methyl-heptanoyl-ACP => CO2 + ACP + 8-methyl-3-oxo-nonanoyl-ACP  (cytosol)
   Genes: APL_RS07320

152. 8-methyl-3-oxo-nonanoyl-ACP:NADP+ oxidoreductase, EC 1.1.1.0
   NADPH + H+ + 8-methyl-3-oxo-nonanoyl-ACP <=> NADP + 8-methyl-3-hydroxy-nonanoyl-ACP  (cytosol)
   Genes: APL_RS10560

153. guanylate kinase (GMP:dATP)
   H+ + dATP + GMP <=> GDP + dADP  (cytosol)
   Genes: APL_RS01330

154. RNA transcription
   => RNA transcription  (cytosol)
   Genes: APL_RS09180 and APL_RS10285 and APL_RS09505 and APL_RS09175 and APL_RS04780 and APL_RS04490 and APL_RS03340 and APL_RS02860 and APL_RS09485 and APL_RS07780

155. aldehyde dehydrogenase (aminoacetaldehyde, NAD)
   H2O + NAD + Aminoacetaldehyde => NADH + Glycine + 2 H+  (cytosol)
   Genes: APL_RS10655

156. aminopeptidase, EC 3.4.13.18
   H2O + Ala-Leu => L-Alanine + L-Leucine  (cytosol)
   Genes: APL_RS10755 or APL_RS05745 or APL_RS07055 or APL_RS01320 or APL_RS01995

157. FACOAL170(anteiso), EC 6.2.1.3
   ATP + CoA + fa12 => PPi + AMP + fa12coa  (cytosol)
   Genes: APL_RS07470 and APL_RS02040

158. 2-octaprenyl-6-methoxyphenol hydroxylase
   O2 + 2-Octaprenyl-6-methoxyphenol => H2O + 2-Octaprenyl-6-methoxy-1,4-benzoquinone  (cytosol)
   Genes: APL_RS01700

159. Protein biosynthesis
   => Protein biosynthesis  (cytosol)
   Genes: APL_RS04770 and APL_RS09470 and APL_RS09510 and APL_RS04235 and APL_RS09120 and APL_RS06115 and APL_RS01145 and APL_RS00220 and APL_RS09465 and APL_RS09425 and APL_RS06130 and APL_RS09400 and APL_RS09355 and APL_RS04535 and APL_RS06120 and APL_RS10280 and APL_RS07785 and APL_RS01150 and APL_RS09375 and APL_RS03150 and APL_RS00195 and APL_RS09680 and APL_RS07405 and APL_RS09440 and APL_RS02975 and APL_RS03525 and APL_RS01120 and APL_RS09405 and APL_RS09480 and APL_RS07330 and APL_RS09415 and APL_RS05145 and APL_RS09125 and APL_RS06670 and APL_RS09475 and APL_RS09410 and APL_RS10595 and APL_RS10440 and APL_RS07770 and APL_RS09455 and APL_RS09395 and APL_RS03420 and APL_RS08625 and APL_RS10600 and APL_RS09390 and APL_RS08430 and APL_RS09565 and APL_RS09370 and APL_RS07410 and APL_RS03195 and APL_RS09450 and APL_RS09380 and APL_RS08275 and APL_RS08140 and APL_RS04555 and APL_RS06015 and APL_RS03155 and APL_RS03190 and APL_RS01815 and APL_RS09365 and APL_RS09445 and APL_RS06150 and APL_RS09435 and APL_RS09580 and APL_RS09360 and APL_RS09420 and APL_RS05260 and APL_RS09685 and APL_RS09430 and APL_RS10445 and APL_RS09495 and APL_RS07920 and APL_RS09130 and APL_RS09385

160. dTDP-4-amino-4,6-dideoxy-D-glucose acetyltransferase
   Acetyl-CoA + dTDP-4-amino-4,6-dideoxy-D-glucose => CoA + H+ + dTDP-4-acetamido-4,6-dideoxy-D-galactose  (cytosol)
   Genes: APL_RS08235

161. Adenosine 3',5'-bisphosphate 3'-phosphohydrolase, EC 3.1.3.7
   H2O + Adenosine 3-5-bisphosphate => Phosphate + AMP  (cytosol)
   Genes: APL_RS06880

162. 2-Acetolactate methylmutase, EC 5.4.99.3
   ALCTT <=> 2-Oxo-3-hydroxyisovalerate  (cytosol)
   Genes: APL_RS09870

163. 3-Oxooctodecanoyl-ACP:malonyl-[acyl-carrier-protein] C-acyltransferase (decarboxylating), EC 2.3.1.0
   hexadecanoyl-acp + Malonyl-acyl-carrierprotein- => CO2 + ACP + 3-Oxooctodecanoyl-ACP  (cytosol)
   Genes: APL_RS07320

164. 3-Hydroxyoctodecanoyl-ACP:NADP+ oxidoreductase, EC 1.1.1.0
   NADPH + H+ + 3-Oxooctodecanoyl-ACP <=> NADP + 3-Hydroxyoctodecanoyl-ACP  (cytosol)
   Genes: APL_RS10560

165. isopentadecanoyl-lipoteichoic acid synthesis (n=24), linked, N-acetylglucosamine substituted, EC 2.7.8.-
   24 UDP-N-acetylglucosamine + Isopentadecanoyllipoteichoic acid (n=24), linked, unsubstituted <=> 24 UDP + Isopentadecanoyllipoteichoic acid (n=24), linked, N-acetyl-D-glucosamine  (cytosol)
   Genes: APL_RS08255

166. rxn04132
   H2O + 5-Hydroxyisourate => CO2 + H+ + (R)-Allantoin  (cytosol)

167. D-glucose aldose-ketose-isomerase, EC 5.3.1.5
   D-Glucose <=> D-Fructose  (cytosol)
   Genes: APL_RS10135

168. ATP:D-fructose 6-phosphotransferase, EC 2.7.1.1, 2.7.1.4
   ATP + D-Fructose <=> ADP + H+ + D-fructose-6-phosphate  (cytosol)
   Genes: APL_RS10775

169. D-mannose-6-phosphate aldose-ketose-isomerase, EC 5.3.1.8
   D-mannose-6-phosphate <=> D-fructose-6-phosphate  (cytosol)
   Genes: APL_RS07380

170. D-glucose-6-phosphate aldose-ketose-isomerase, EC 5.3.1.9
   D-glucose-6-phosphate <=> D-fructose-6-phosphate  (cytosol)
   Genes: APL_RS05925

171. isoheptadecanoyl-lipoteichoic acid synthesis (n=24), linked, N-acetylglucosamine substituted, EC 2.7.8.-
   24 UDP-N-acetylglucosamine + Isoheptadecanoyllipoteichoic acid (n=24), linked, unsubstituted <=> 24 UDP + Isoheptadecanoyllipoteichoic acid (n=24), linked, N-acetyl-D-glucosamine  (cytosol)
   Genes: APL_RS08255

172. FACOAL140(ISO), EC 6.2.1.3
   ATP + CoA + fa1 => PPi + AMP + fa1coa  (cytosol)
   Genes: APL_RS07470 and APL_RS02040

173. 4-methyl-trans-pent-2-enoyl-ACP:NAD+ oxidoreductase (A-specific), EC 1.3.1.0
   NADH + H+ + 4-methyl-trans-pent-2-enoyl-ACP => NAD + 4-methyl-pentanoyl-ACP  (cytosol)
   Genes: APL_RS03925

174. 4-methyl-pentanoyl-ACP:malonyl-[acyl-carrier-protein] C-acyltransferase (decarboxylating), EC 2.3.1.0
   Malonyl-acyl-carrierprotein- + 4-methyl-pentanoyl-ACP => CO2 + ACP + 6-methyl-3-oxo-heptanoyl-ACP  (cytosol)
   Genes: APL_RS07320

175. 6-methyl-3-oxo-heptanoyl-ACP:NADP+ oxidoreductase, EC 1.1.1.0
   NADPH + H+ + 6-methyl-3-oxo-heptanoyl-ACP <=> NADP + 6-methyl-3-hydroxy-heptanoyl-ACP  (cytosol)
   Genes: APL_RS10560

176. 12-methyl-trans-tridec-2-enoyl-ACP:NAD+ oxidoreductase (A-specific), EC 1.3.1.0
   NADH + H+ + 12-methyl-trans-tridec-2-enoyl-ACP => NAD + 12-methyl-tridecanoyl-ACP  (cytosol)
   Genes: APL_RS03925

177. 12-methyl-tridecanoyl-ACP:malonyl-[acyl-carrier-protein] C-acyltransferase (decarboxylating), EC 2.3.1.0
   Malonyl-acyl-carrierprotein- + 12-methyl-tridecanoyl-ACP => CO2 + ACP + 14-methyl-3-oxo-pentadecanoyl-ACP  (cytosol)
   Genes: APL_RS07320

178. 14-methyl-3-oxo-pentadecanoyl-ACP:NADP+ oxidoreductase, EC 1.1.1.0
   NADPH + H+ + 14-methyl-3-oxo-pentadecanoyl-ACP <=> NADP + 14-methyl-3-hydroxy-pentadecanoyl-ACP  (cytosol)
   Genes: APL_RS10560

179. glycerol-3-phosphate: acyl-coa acyltransferase (16:0), EC 2.3.1.15
   H+ + Glycerol-3-phosphate + Palmitoyl-CoA => CoA + 1-hexadecanoyl-sn-glycerol 3-phosphate  (cytosol)
   Genes: APL_RS05775 or (APL_RS07060 and APL_RS07325)

180. palmitoyl-1-acylglycerol-3-phosphate O-acyltransferase, EC 2.3.1.51
   Palmitoyl-CoA + 1-hexadecanoyl-sn-glycerol 3-phosphate => CoA + 1,2-dihexadecanoyl-sn-glycerol 3-phosphate  (cytosol)
   Genes: APL_RS07850

181. FACOAL170(ISO), EC 6.2.1.3
   ATP + CoA + fa11 => PPi + AMP + fa11coa  (cytosol)
   Genes: APL_RS07470 and APL_RS02040

182. stearoyl-lipoteichoic acid synthesis (n=24), linked, N-acetylglucosamine substituted, EC 2.7.8.-
   24 UDP-N-acetylglucosamine + Stearoyllipoteichoic acid (n=24), linked, unsubstituted <=> 24 UDP + Stearoyllipoteichoic acid (n=24), linked, N-acetyl-D-glucosamine  (cytosol)
   Genes: APL_RS08255

183. FACOAL150(ISO), EC 6.2.1.3
   ATP + CoA + fa3 => PPi + AMP + fa3coa  (cytosol)
   Genes: APL_RS07470 and APL_RS02040

184. isohexadecanoyl-lipoteichoic acid synthesis (n=24), linked, N-acetylglucosamine substituted, EC 2.7.8.-
   24 UDP-N-acetylglucosamine + Isohexadecanoyllipoteichoic acid (n=24), linked, unsubstituted <=> 24 UDP + Isohexadecanoyllipoteichoic acid (n=24), linked, N-acetyl-D-glucosamine  (cytosol)
   Genes: APL_RS08255

185. 8-methyl-trans-non-2-enoyl-ACP:NAD+ oxidoreductase (A-specific), EC 1.3.1.0
   NADH + H+ + 8-methyl-trans-non-2-enoyl-ACP => NAD + 8-methyl-nonanoyl-ACP  (cytosol)
   Genes: APL_RS03925

186. 8-methyl-nonanoyl-ACP:malonyl-[acyl-carrier-protein] C-acyltransferase (decarboxylating), EC 2.3.1.0
   Malonyl-acyl-carrierprotein- + 8-methyl-nonanoyl-ACP => CO2 + ACP + 10-methyl-3-oxo-undecanoyl-ACP  (cytosol)
   Genes: APL_RS07320

187. 10-methyl-3-oxo-undecanoyl-ACP:NADP+ oxidoreductase, EC 1.1.1.0
   NADPH + H+ + 10-methyl-3-oxo-undecanoyl-ACP <=> NADP + 10-methyl-3-hydroxy-undecanoyl-ACP  (cytosol)
   Genes: APL_RS10560

188. 1,4-alpha-glucan-branching enzyme
   Phosphate + Glycogen <=> Glucose-1-phosphate + glycogen(n-1)  (cytosol)
   Genes: APL_RS06435 or APL_RS01805

189. rxn04133
   H2O + 5-Hydroxyisourate => CO2 + H+ + Allantoin  (cytosol)

190. myristoyl-lipoteichoic acid synthesis (n=24), linked, N-acetylglucosamine substituted, EC 2.7.8.-
   24 UDP-N-acetylglucosamine + Myristoyllipoteichoic acid (n=24), linked, unsubstituted <=> 24 UDP + Myristoyllipoteichoic acid (n=24), linked, N-acetyl-D-glucosamine  (cytosol)
   Genes: APL_RS08255

191. protein-dithiol:NADP+ oxidoreductase, EC 1.8.1.8
   NADP + Protein dithiol <=> NADPH + H+ + Protein disulfide  (cytosol)
   Genes: APL_RS07150

192. Cystathionine L-homocysteine-lyase (deaminating), EC 4.4.1.8
   H2O + Cystathionine => NH3 + Pyruvate + Homocysteine  (cytosol)
   Genes: APL_RS01655

193. 2-Acetolactate pyruvate-lyase (carboxylating), EC 2.2.1.6
   TPP + ALCTT <=> Pyruvate + 2-Hydroxyethyl-ThPP  (cytosol)
   Genes: APL_RS03785 and APL_RS00520 and APL_RS03790 and APL_RS00515

194. (S)-2-Aceto-2-hydroxybutanoate pyruvate-lyase (carboxylating), EC 2.2.1.6
   2-Oxobutyrate + 2-Hydroxyethyl-ThPP <=> TPP + 2-Aceto-2-hydroxybutanoate  (cytosol)
   Genes: APL_RS03785 and APL_RS00520 and APL_RS03790 and APL_RS00515

195. trans-Octodec-2-enoyl-ACP:NAD+ oxidoreductase (A-specific), EC 1.3.1.0
   NADH + H+ + trans-Octodec-2-enoyl-ACP => NAD + Octodecanoyl-ACP  (cytosol)
   Genes: APL_RS03925

196. isotetradecanoyl-lipoteichoic acid synthesis (n=24), linked, N-acetylglucosamine substituted, EC 2.7.8.-
   24 UDP-N-acetylglucosamine + Isotetradecanoyllipoteichoic acid (n=24), linked, unsubstituted <=> 24 UDP + Isotetradecanoyllipoteichoic acid (n=24), linked, N-acetyl-D-glucosamine  (cytosol)
   Genes: APL_RS08255

197. stearoyl-cardiolipin synthase
   2 Phosphatidylglycerol dioctadecanoyl => Glycerol + Stearoylcardiolipin (B. subtilis)  (cytosol)

198. (S)-2-methylbutanoyl-CoA:oxygen 2,3-oxidoreductase, EC 1.3.99.2
   2 H2O + 2 Tiglyl-CoA => O2 + 2 2-Methylbutyryl-CoA  (cytosol)

199. Methyltransferase, EC 2.1.1.-
   S-Adenosyl-L-methionine + Tetrahydropteroyltri-L-glutamate => S-Adenosyl-homocysteine + H+ + 5-Methyltetrahydropteroyltri-L-glutamate  (cytosol)
   Genes: APL_RS06045

200. peptide-methionine:thioredoxin-disulfide S-oxidoreductase, EC 1.8.4.12
   H2O + trdox + Peptide-L-methionine <=> trdrd + Peptide-L-methionine (R)-S-oxide  (cytosol)
   Genes: APL_RS02230

201. hydrogen peroxide reductase (thioredoxin), EC 1.11.1.-
   H2O2 + trdrd => 2 H2O + trdox  (cytosol)
   Genes: APL_RS05625

202. Spermidine synthase
   S-Adenosyl-L-methionine + Putrescine => CO2 + 5-Methylthioadenosine + Spermidine  (cytosol)

203. S-Adenosyl-L-methionine hydrolase, EC 3.3.1.2
   H+ + 5-Methylthioadenosine + L-Homoserine => H2O + S-Adenosyl-L-methionine  (cytosol)